Organism: Saccharomyces cerevisiae
Category: Metabolic

## Description
The biosynthesis of cardiolipin (CL) begins in the endoplasmic reticulum. Glycerone phosphate interacts with an NADPH resulting in the release of NADP and glycerol 3-phosphate. Glycerol 3-phosphate reacts with glycerol-3-phosphate O-acyltransferase resulting in the release of 1-acyl-sn-glycerol 3-phosphate (lysophosphatidic acid or LysoPA). The resulting compound reacts with an acyl-CoA via lysophosphatidate acyltransferase, resulting in the release of a phosphatidic acid (PA or 1,2-diacyl-sn-glycerol 3-phosphate). Phosphatidic acid is transported to the mitochondrial outer membrane. Once in, it gets transported into the mitochondrial inner membrane. The phosphatidic acid reacts with cytidine triphosphate through a phosphatidate cytidyltransferase resulting in the release of a CDP-diacylglycerol (CDP-DG). The resulting compound reacts with a glycerol 3-phosphate through a CDP-diacylglycerol-glycerol-3-phosphate 3-phosphatidyltransferase resulting in the release of cytidine monophosphate and phosphatidylglycerophosphate (PGP). PGP reacts with phosphatidylglycerophosphatase GEP4 resulting in the release of phosphatidylglycerol (PG). PG reacts with a CDP-DG through a cardiolipin synthase resulting in the release of CL and cytidine monophosphate. Cardiolipin remodelling begins with the removal of an acyl chain to form 1-monolysocardiolipin (1-MLCL) via the lipase Cld1p. This is followed by the enzyme Taz1p transferring an acyl chain from a phospholipid (e.g. phosphatidylcholine) to reform cardiolipin.

## Reactions and transport
1. Hydrogen Ion + Glycerone phosphate + NADPH => NADP + Glycerol 3-phosphate
2. (2E)-Hexadecenoyl-CoA + Glycerol 3-phosphate => Coenzyme A + 1-palmitoylglycerol 3-phosphate; catalyst: Glycerol-3-phosphate O-acyltransferase (GPT2, SCT1)
3. Palmityl-CoA + 1-palmitoylglycerol 3-phosphate => Coenzyme A + PA(15:1(11Z)/16:1(11Z)); catalyst: oleoyl-CoA: lysophosphatidate acyltransferase (LOA1, ALE1, TGL4, SLC1, TGL5)
4. Transport: PA(15:1(11Z)/16:1(11Z)) [Mitochondrial Outer Membrane] => PA(15:1(11Z)/16:1(11Z)) [Inner Membrane]; transporter: Ups1/Mdm35p heterodimer (UPS1, MDM35)
5. Transport: PA(15:1(11Z)/16:1(11Z)) [Endoplasmic Reticulum] => PA(15:1(11Z)/16:1(11Z)) [Mitochondrial Outer Membrane]; transporter: ERMES COMPLEX (MMM1, MDM12, MDM10, MDM34)
6. Cytidine triphosphate + Hydrogen Ion + PA(15:1(11Z)/16:1(11Z)) => CDP-DG(15:1(11Z)/16:1(11Z)) + Pyrophosphate; catalyst: Phosphatidate cytidylyltransferase (CDS1, TAM41); EC 2.7.7.41
7. CDP-DG(15:1(11Z)/16:1(11Z)) + Glycerol 3-phosphate => Cytidine monophosphate + Hydrogen Ion + PGP(15:1(11Z)/16:1(11Z)); catalyst: CDP-diacylglycerol--glycerol-3-phosphate 3-phosphatidyltransferase (PGS1); EC 2.7.8.5
8. Water + PGP(15:1(11Z)/16:1(11Z)) => PG(15:1(11Z)/16:1(11Z)) + Phosphate; catalyst: Phosphatidylglycerophosphatase GEP4, mitochondrial (GEP4); EC 3.1.3.27
9. PG(15:1(11Z)/16:1(11Z)) + CDP-DG(16:1(11Z)/25:1(11Z)) => Cytidine monophosphate + Hydrogen Ion + CL(15:1(11Z)/16:1(11Z)/16:1(11Z)/25:1(11Z)); catalyst: Cardiolipin synthase (CMP-forming) (CRD1); EC 2.7.8.41
10. CL(15:1(11Z)/16:1(11Z)/16:1(11Z)/25:1(11Z)) => CL(15:1(11Z)/16:1(11Z)/16:1(11Z)/25:1(11Z)) (the change is not specified)
11. CL(15:1(11Z)/16:1(11Z)/16:1(11Z)/25:1(11Z)) => 1-MLCL(0:0/16:0/16:0/16:0); catalyst: lipase Cldp1 (CENPK1137D_3078)
12. 1-MLCL(0:0/16:0/16:0/16:0) => 2-MLCL(16:0/16:0/16:0/0:0)
13. 2-MLCL(16:0/16:0/16:0/0:0) => 2-MLCL(16:0/16:0/16:0/0:0) (the change is not specified)
14. 2-MLCL(16:0/16:0/16:0/0:0) => CL(15:1(11Z)/16:1(11Z)/16:1(11Z)/25:1(11Z)); catalyst: transacylase Taz1p (CENPK1137D_1833)

## Proteins
Glycerol-3-phosphate O-acyltransferase 2 (GPT2, P36148); Glycerol-3-phosphate O-acyltransferase 1 (SCT1, P32784); acyl-CoA:lyso-phospholipid acyltransferase (ALE1, Q08548); Probable 1-acyl-sn-glycerol-3-phosphate acyltransferase (SLC1, P33333); Lipase 4 (TGL4, P36165); Lysophosphatidic acid:oleoyl-CoA acyltransferase 1 (LOA1, Q06508); Lipase 5 (TGL5, Q12043); CDP-diacylglycerol--glycerol-3-phosphate 3-phosphatidyltransferase (PGS1, P25578); Phosphatidate cytidylyltransferase, mitochondrial (TAM41, P53230); Phosphatidylglycerophosphatase GEP4, mitochondrial (GEP4, P38812); Protein UPS1, mitochondrial (UPS1, Q05776); Mitochondrial distribution and morphology protein 34 (MDM34, P53083); Phosphatidate cytidylyltransferase (CDS1, P38221); Mitochondrial distribution and morphology protein 35 (MDM35, O60200); Maintenance of mitochondrial morphology protein 1 (MMM1, P41800); Mitochondrial distribution and morphology protein 10 (MDM10, P18409); Mitochondrial distribution and morphology protein 12 (MDM12, Q92328); Cardiolipin synthase (CMP-forming) (CRD1, Q07560); lipase Cldp1 (CENPK1137D_3078, N1P9W4); transacylase Taz1p (CENPK1137D_1833, N1NWI7)

## Metabolites
(2E)-Hexadecenoyl-CoA; 1-MLCL(0:0/16:0/16:0/16:0); 1-palmitoylglycerol 3-phosphate; 2-MLCL(16:0/16:0/16:0/0:0); CDP-DG(15:1(11Z)/16:1(11Z)); CDP-DG(16:1(11Z)/25:1(11Z)); CL(15:1(11Z)/16:1(11Z)/16:1(11Z)/25:1(11Z)); Coenzyme A; Cytidine monophosphate; Cytidine triphosphate; Glycerol 3-phosphate; Glycerone phosphate; Hydrogen Ion; NADP; NADPH; PA(15:1(11Z)/16:1(11Z)); PG(15:1(11Z)/16:1(11Z)); PGP(15:1(11Z)/16:1(11Z)); Palmityl-CoA; Phosphate; Pyrophosphate; Water

Pathway: Cardiolipin Biosynthesis CL(15:1(11Z)/16:1(11Z)/16:1(11Z)/25:1(11Z)) (SMP0011191, PW012049)